One subsystem of AGORA 1.03 Methylobacterium radiotolerans JCM 2831, a genome-scale metabolic model of Methylobacterium radiotolerans JCM 2831: 5 reactions and 10 genes.

1. 3-Hydroxyisobutyryl-Coenzyme A Hydrolase, EC 3.1.2.4
   3-hydroxypropanoyl-CoA(4-) + H2O → 3-hydroxypropionate + CoA + H+  (cytosol)
   Genes: g.1428.peg.3742

2. Aminobutyraldehyde Dehydrogenase, EC 1.2.1.-, 1.2.1.19, 1.2.1.3
   4-Aminobutanal + H2O + NAD+ → 4-Aminobutanoate + 2 H+ + NADH  (cytosol)
   Genes: (g.1428.peg.1534 or g.1428.peg.407 or g.1428.peg.4136 or g.1428.peg.2227 or g.1428.peg.5176) or g.1428.peg.211

3. 4-Aminobutyraldehyde:nad[c]+ oxidoreductase
   4-Aminobutanal + H2O + NADP+ ⇌ 4-Aminobutanoate + 2 H+ + NADPH  (cytosol)
   Genes: g.1428.peg.407 or g.1428.peg.1534 or g.1428.peg.5176 or g.1428.peg.4136 or g.1428.peg.2227

4. Beta-Aminopropion Aldehyde:NAD+ Oxidoreductase
   beta-Aminopropion aldehyde + H2O + NAD+ → beta-alanine + 2 H+ + NADH  (cytosol)
   Genes: g.1428.peg.4136 or g.1428.peg.2227 or g.1428.peg.5176 or g.1428.peg.1534 or g.1428.peg.407

5. B-alanine-pyruvate aminotransferase, EC 2.6.1.18
   beta-alanine + pyruvate ⇌ L-alanine + 3-oxopropanoate  (cytosol)
   Genes: g.1428.peg.709 or g.1428.peg.2270 or g.1428.peg.6143

Subsystem: beta-Alanine metabolism